A KEGG organism pathway
Organism: Coxiella burnetii Dugway 5J108-111 (Prokaryotes > Bacteria > other Gammaproteobacteria > Coxiella)
Genes are placed on KEGG's reference pathway by orthology. The organism may not use every step.

[Reactions]
- D-Glucose 1-phosphate => UDP-glucose. UTP + D-Glucose 1-phosphate <=> Diphosphate + UDP-glucose (R00289, EC 2.7.7.9). Catalysed by UTP--glucose-1-phosphate uridylyltransferase: galU (CBUD_0914).
- D-Glucose 1-phosphate <=> D-Glucose 6-phosphate (R08639, EC 5.4.2.2). Catalysed by phosphomannomutase / phosphoglucomutase: algC (CBUD_1786).
- alpha,alpha-Trehalose => D-Glucose. alpha,alpha-Trehalose + H2O <=> 2 D-Glucose (R00010, EC 3.2.1.28). Catalysed by alpha,alpha-trehalase: treA (CBUD_1435).
- D-Glucose 6-phosphate <=> D-Fructose 6-phosphate (R00771, EC 5.3.1.9). Catalysed by glucose-6-phosphate isomerase: pgi (CBUD_0913).

The pathway described above: Starch and sucrose metabolism - Coxiella burnetii Dugway 5J108-111
KEGG pathway cbd00500
Class: Metabolism > Carbohydrate metabolism
